AGORA2 Haemophilus haemolyticus M21639: Aminosugar metabolism
Organism: Haemophilus haemolyticus M21639
15 reactions and 23 genes.
Reactions are grouped by the subsystem they have in other AGORA2 strains.

- N-acetyl-D-glucosamine + ATP <-> N-Acetyl-D-glucosamine 1-phosphate + ADP + H+ in the cytoplasm. ATP:N-acetyl-D-glucosamine 1-phosphotransferase, encoded by GGE_RS09325 or WP_005642739.1.
- N-Acetyl-D-glucosamine 1-phosphate + H+ + UTP -> Diphosphate + UDP-N-acetyl-alpha-D-glucosamine(2-) in the cytoplasm. UDP-N-Acetylglucosamine Diphosphorylase (EC 2.7.7.23), encoded by 1028806.3.2268_5_4.peg. MetaNetX MNXR105033.
- UDP-N-acetyl-alpha-D-glucosamine(2-) <-> UDP-N-acetyl-D-galactosamine(2-) in the cytoplasm. UDP-N-Acetylglucosamine 4-Epimerase (EC 5.1.3.7), encoded by WP_005640198.1 or GGE_RS02210. MetaNetX MNXR55978.
- (R)-3-Hydroxytetradecanoyl-[acyl-carrier protein] + UDP-N-acetyl-alpha-D-glucosamine(2-) <-> acyl carrier protein + UDP-3-O-(3-hydroxytetradecanoyl)-N-acetylglucosamine in the cytoplasm. UDP-N-acetylglucosamine acyltransferase (EC 2.3.1.129), encoded by GGE_RS09360 or lpxA [WP_005642748.1]. MetaNetX MNXR38095.
- Phosphoenolpyruvate + UDP-N-acetyl-alpha-D-glucosamine(2-) <-> phosphate + UDP-N-acetyl-3-O-(1-carboxyvinyl)-D-glucosamine in the cytoplasm. UDP-N-acetylglucosamine 1-carboxyvinyltransferase (EC 2.5.1.7), encoded by WP_005641091.1 or GGE_RS04525. MetaNetX MNXR55980.
- UDP-glucosamine <-> UDP-galactosamine in the cytoplasm. UDPglucosamine 4-epimerase, encoded by GGE_RS02210 or WP_005640198.1.
- N-acetyl-D-mannosamine 6-phosphate(2-) + H2O + Phosphoenolpyruvate -> N-Acetylneuraminate 9-phosphate + phosphate in the cytoplasm. N-Acetylneuraminate 9-Phosphate Pyruvate-Lyase (Pyruvate-Phosphorylating) (EC 2.5.1.57), encoded by WP_005643633.1. MetaNetX MNXR95288.
- N-acetyl-D-mannosamine + H2O + Phosphoenolpyruvate -> N-acetylneuraminate + phosphate in the cytoplasm. N-acetylneuraminate synthase (EC 2.5.1.56, 4.1.3.19), encoded by WP_005643633.1. MetaNetX MNXR26433.
- N-acetylneuraminate -> N-acetyl-D-mannosamine + Pyruvate in the cytoplasm. N-Acetylneuraminate lyase (EC 4.1.3.3), encoded by GGE_RS01440 or WP_005639890.1 or GGE_RS01440 or WP_005639890.1. Rhea 23299; KEGG R01811; MetaNetX MNXR95296.
- N-acetyl-D-mannosamine + ATP -> N-acetyl-D-mannosamine 6-phosphate(2-) + ADP + H+ in the cytoplasm. N-Acetyl-D-Mannosamine Kinase (EC 2.7.1.60), encoded by DQN30_RS09080 [WP_005625613.1] or GGE_RS01450 or WP_005639893.1. Rhea 25256; KEGG R02705; MetaNetX MNXR95805.
- N-acetyl-D-mannosamine 6-phosphate(2-) <-> N-acetyl-D-glucosamine 6-phosphate(2-) in the cytoplasm. N-acetylmannosamine 6-phosphate epimerase (EC 5.1.3.9), encoded by WP_005639895.1 or GGE_RS01455. MetaNetX MNXR81674.
- N-acetyl-D-glucosamine 6-phosphate(2-) + H2O -> Acetate + D-Glucosamine 6-phosphate in the cytoplasm. N-Acetylglucosamine-6-Phosphate Deacetylase (EC 3.5.1.25), encoded by GGE_RS01430 or WP_005639886.1. Rhea 22939; KEGG R02059; MetaNetX MNXR95528.
- D-Glucosamine 6-phosphate + H2O -> D-Fructose 6-phosphate + Ammonium in the cytoplasm. Glucosamine-6-Phosphate Deaminase (EC 3.5.99.6), encoded by GGE_RS01435 or WP_005639888.1. Rhea 12175; KEGG R00765; MetaNetX MNXR99905.
- D-Fructose 6-phosphate + L-glutamine -> D-Glucosamine 6-phosphate + L-glutamate in the cytoplasm. Glutamine-Fructose-6-Phosphate Transaminase (EC 2.6.1.16), encoded by 1028806.3.1034.peg. MetaNetX MNXR100107.
- N-acetylneuraminate + CTP -> CMP-N-acetyl-beta-neuraminate(2-) + Diphosphate in the cytoplasm. CMP Sialic Acid Synthase (EC 2.7.7.43), encoded by GGE_RS08180. MetaNetX MNXR68555.